L-glutamate degradation XI (reductive Stickland reaction) in an organism or community that the file does not name
Subsystem of CG (cumbof/muODE), a genome-scale metabolic model of an organism or community that the file does not name. It holds 3 reactions and 6 genes.

reaction | equation | compartment | EC | gene rule | PMID
rxn00182_c0: L-Glutamate:NAD+ oxidoreductase (deaminating) | H2O + NAD + L-Glutamate <-> H+ + NH3 + NADH + 2-Oxoglutarate | cytosol | 1.4.1.3 | CP102272_1_38 | -
rxn02169_c0: Glutaconyl-1-CoA carboxy-lyase | Glutaconyl-1-CoA -> CO2 + Crotonyl-CoA | cytosol | 1.3.8.6 | CP102272_1_2283 or CP102272_1_928 or CP102272_1_299 | -
rxn90001_c0: Butyryl-CoA dehydrogenase (Etf complex) | 2 NADH + Crotonyl-CoA + 2 Oxidizedferredoxin -> 2 NAD + Butyryl-CoA + 2 Reducedferredoxin | cytosol | 1.3.1.109 | CP102272_1_300 or CP102272_1_301 | -

Genes: CP102272_1_38, CP102272_1_2283, CP102272_1_928, CP102272_1_299, CP102272_1_300, CP102272_1_301